Cardiolipin Biosynthesis CL(i-13:0/i-20:0/a-17:0/i-12:0)[rac] (SMP0528355)

Organism: Mus musculus
Category: Metabolite Pathway / Metabolic

Reactions among these elements
1. Dihydroxyacetone phosphate + NADH => Glycerol 3-phosphate + NAD; catalysed by Glycerol-3-phosphate dehydrogenase [NAD(+)], cytoplasmic (Gpd1)
2. Isotridecanoyl-CoA + Glycerol 3-phosphate => Coenzyme A + LysoPA(i-13:0/0:0); catalysed by Glycerol-3-phosphate acyltransferase
3. LysoPA(i-13:0/0:0) + Isoeicosanoyl-CoA => PA(i-13:0/i-20:0) + Coenzyme A; catalysed by 1-Acyl-sn-glycerol-3-phosphate acyltransferase epsilon
4. Cytidine triphosphate + PA(i-13:0/i-20:0) => Pyrophosphate + CDP-DG(i-13:0/i-20:0); catalysed by Phosphatidate cytidylyltransferase 2
5. CDP-DG(i-13:0/i-20:0) + Glycerol 3-phosphate => PGP(i-13:0/i-20:0) + Cytidine monophosphate; catalysed by CDP-diacylglycerol--glycerol-3-phosphate 3-phosphatidyltransferase, mitochondrial

Proteins
Glycerol-3-phosphate dehydrogenase [NAD(+)], cytoplasmic (Gpd1, P13707); Glycerol-3-phosphate dehydrogenase [NAD(+)], cytoplasmic (Gpd1, Q5DTS5); 1-Acyl-sn-glycerol-3-phosphate acyltransferase epsilon (Agpat5, Q9D1E8); 1-acyl-sn-glycerol-3-phosphate acyltransferase epsilon (Agpat5, Q8CGN6); Phosphatidate cytidylyltransferase 2 (Cds2, Q99L43); Phosphatidate cytidylyltransferase 2 (Cds2, Q6NSU1); CDP-diacylglycerol--glycerol-3-phosphate 3-phosphatidyltransferase, mitochondrial (Pgs1, Q8BHF7); CDP-diacylglycerol--glycerol-3-phosphate 3-phosphatidyltransferase, mitochondrial (Pgs1, Q8R4R7); Phosphatidylglycerophosphatase and protein-tyrosine phosphatase 1 (Ptpmt1, Q66GT5); Phosphatidylglycerophosphatase and protein-tyrosine phosphatase 1 (Ptpmt1, Q9D622); Glycerol-3-phosphate acyltransferase; Cardiolipin synthase

Genes in the diagram
Gpam, Crls1

Metabolites
CDP-DG(a-17:0/i-12:0); CDP-DG(i-13:0/i-20:0); Coenzyme A; Cytidine monophosphate; Cytidine triphosphate; Dihydroxyacetone phosphate; Glycerol 3-phosphate; Hydrogen Ion; Isoeicosanoyl-CoA; Isotridecanoyl-CoA; LysoPA(i-13:0/0:0); NAD; NADH; PA(i-13:0/i-20:0); PG(16:0/16:0); PGP(i-13:0/i-20:0); Phosphate; Pyrophosphate; Water

Description
Cardiolipin (CL) is an important component of the inner mitochondrial membrane where it constitutes about 20% of the total lipid composition. It is essential for the optimal function of numerous enzymes that are involved in mitochondrial energy metabolism (Wikipedia). Cardiolipin biosynthesis occurs mainly in the mitochondria, but there also exists an alternative synthesis route for CDP-diacylglycerol that takes place in the endoplasmic reticulum. This second route may supplement this pathway. All membrane-localized enzymes are coloured dark green in the image. First, dihydroxyacetone phosphate (or glycerone phosphate) from glycolysis is used by the cytosolic enzyme glycerol-3-phosphate dehydrogenase [NAD(+)] to synthesize sn-glycerol 3-phosphate. Second, the mitochondrial outer membrane enzyme glycerol-3-phosphate acyltransferase esterifies an acyl-group to the sn-1 position of sn-glycerol 3-phosphate to form 1-acyl-sn-glycerol 3-phosphate (lysophosphatidic acid or LPA). Third, the enzyme 1-acyl-sn-glycerol-3-phosphate acyltransferase converts LPA into phosphatidic acid (PA or 1,2-diacyl-sn-glycerol 3-phosphate) by esterifying an acyl-group to the sn-2 position of the glycerol backbone. PA is then transferred to the inner mitochondrial membrane to continue cardiolipin synthesis. Fourth, magnesium-dependent phosphatidate cytidylyltransferase catalyzes the conversion of PA into CDP-diacylglycerol. Fifth, CDP-diacylglycerol--glycerol-3-phosphate 3-phosphatidyltransferase synthesizes phosphatidylglycerophosphate (PGP). Sixth, phosphatidylglycerophosphatase and protein-tyrosine phosphatase dephosphorylates PGP to form phosphatidylglycerol (PG). Last, cardiolipin synthase catalyzes the synthesis of cardiolipin by transferring a phosphatidyl group from a second CDP-diacylglycerol to PG. It requires a divalent metal cation cofactor.

References
PMID 3027100, PMID 3755721, PMID 3015943, PMID 1721057, PMID 16682971, PMID 16141072